Carbon fixation in photosynthetic organisms in Methylobacterium radiotolerans (strain ATCC 27329 / DSM 1819 / JCM 2831)
Subsystem of Path2Models BMID000000140767, a genome-scale metabolic model of Methylobacterium radiotolerans (strain ATCC 27329 / DSM 1819 / JCM 2831). It holds 22 reactions and 48 genes.
The model assigns no subsystems; reactions are grouped by the KEGG pathway of their KEGG reaction, so a group may be only a fragment of its pathway. Arrows are two-way because the pipeline did not curate directions.

- D-fructofuranose 1,6-bisphosphate(4-) <-> D-glyceraldehyde 3-phosphate + glycerone phosphate in the intracellular. D-fructose-1,6-bisphosphate D-glyceraldehyde-3-phosphate-lyase (glycerone-phosphate-forming) (EC 4.1.2.13), encoded by fba [Mrad2831_0156] or MRAD2831_RS37535 [Mrad2831_1112] or MetaCyc_GJB5_1144_MONOMER or MetaCyc_GJB5_158_MONOMER or MetaCyc_GJB5_1119_MONOMER.
- H(+) + NADH(2-) + 3-phosphonato-D-glyceroyl phosphate(4-) <-> D-glyceraldehyde 3-phosphate + NAD(+) + phosphate in the intracellular. D-glyceraldehyde-3-phosphate:NAD+ oxidoreductase (phosphorylating) (EC 1.2.1.12, 1.2.1.13, 1.2.1.59), encoded by gap [Mrad2831_0160] or MetaCyc_GJB5_162_MONOMER.
- glycerone phosphate <-> D-glyceraldehyde 3-phosphate in the intracellular. D-glyceraldehyde-3-phosphate aldose-ketose-isomerase (EC 5.3.1.1), encoded by tpiA [Mrad2831_3104] or MetaCyc_GJB5_3140_MONOMER.
- sedoheptulose 7-phosphate(2-) + D-glyceraldehyde 3-phosphate <-> D-xylulose 5-phosphate(2-) + D-ribose 5-phosphate in the intracellular. Sedoheptulose-7-phosphate:D-glyceraldehyde-3-phosphate glycolaldehyde transferase (EC 2.2.1.1), encoded by tkt [Mrad2831_2305] or MRAD2831_RS46875 [Mrad2831_3002] or MRAD2831_RS46880 [Mrad2831_3003] or MetaCyc_GJB5_2327_MONOMER.
- D-ribulose 5-phosphate(2-) <-> D-ribose 5-phosphate in the intracellular. D-ribose-5-phosphate aldose-ketose-isomerase (EC 5.3.1.20, 5.3.1.6), encoded by rpiA [Mrad2831_2699] or MetaCyc_GJB5_2732_MONOMER.
- D-xylulose 5-phosphate(2-) <-> D-ribulose 5-phosphate(2-) in the intracellular. D-Ribulose-5-phosphate 3-epimerase (EC 5.1.3.1), encoded by rpe [Mrad2831_3557] or MetaCyc_GJB5_3587_MONOMER or MetaCyc_GJB5_3600_MONOMER.
- H(+) + D-ribulose 1,5-bisphosphate(4-) + ADP <-> D-ribulose 5-phosphate(2-) + ATP in the intracellular. ATP:D-ribulose-5-phosphate 1-phosphotransferase (EC 2.7.1.19), encoded by MRAD2831_RS49640 [Mrad2831_3558] or MetaCyc_GJB5_3601_MONOMER.
- D-xylulose 5-phosphate(2-) + D-erythrose 4-phosphate(2-) <-> D-glyceraldehyde 3-phosphate + beta-D-fructofuranose 6-phosphate(2-) in the intracellular. D-Fructose 6-phosphate:D-glyceraldehyde-3-phosphate glycolaldehyde transferase (EC 2.2.1.1), encoded by tkt [Mrad2831_2305] or MRAD2831_RS46875 [Mrad2831_3002] or MRAD2831_RS46880 [Mrad2831_3003] or MetaCyc_GJB5_2327_MONOMER.
- H2O + acetyl phosphate(2-) + D-glyceraldehyde 3-phosphate <-> D-xylulose 5-phosphate(2-) + phosphate in the intracellular. D-Xylulose 5-phosphate D-glyceraldehyde-3-phosphate-lyase (adding phosphate; acetyl-phosphate-forming) (EC 4.1.2.22, 4.1.2.9), encoded by MRAD2831_RS34100 [Mrad2831_0423] or MRAD2831_RS44930 [Mrad2831_2611] or MetaCyc_GJB5_425_MONOMER or MetaCyc_GJB5_2643_MONOMER.
- H(+) + 3-phosphonato-D-glyceroyl phosphate(4-) + NADPH <-> NADP(+) + D-glyceraldehyde 3-phosphate + phosphate in the intracellular. D-glyceraldehyde-3-phosphate:NADP+ oxidoreductase (phosphorylating) (EC 1.2.1.13, 1.2.1.59), encoded by gap [Mrad2831_0160].
- CO(2) + pyruvate + NADPH <-> NADP(+) + (S)-malate in the intracellular. (S)-Malate:NADP+ oxidoreductase(oxaloacetate-decarboxylating) (EC 1.1.1.38, 1.1.1.39, 1.1.1.40, 4.1.1.3), encoded by MRAD2831_RS34475 [Mrad2831_0498] or MetaCyc_GJB5_6049_MONOMER or MetaCyc_GJB5_925_MONOMER or MetaCyc_GJB5_3097_MONOMER or MetaCyc_GJB5_501_MONOMER.
- H(+) + NADH(2-) + oxaloacetate <-> NAD(+) + (S)-malate in the intracellular. (S)-malate:NAD+ oxidoreductase (EC 1.1.1.299, 1.1.1.37, 1.1.1.38), encoded by mdh [Mrad2831_0919] or MetaCyc_GJB5_86_MONOMER.
- NAD(+) + (S)-malate <-> NADH(2-) + CO(2) + pyruvate in the intracellular. (S)-malate:NAD+ oxidoreductase (decarboxylating) (EC 1.1.1.38, 1.1.1.39, 1.1.1.40, 4.1.1.3), encoded by MRAD2831_RS34475 [Mrad2831_0498] or MetaCyc_GJB5_6049_MONOMER or MetaCyc_GJB5_925_MONOMER or MetaCyc_GJB5_3097_MONOMER.
- CO(2) + ADP + phosphoenolpyruvate <-> ATP + oxaloacetate in the intracellular. ATP:oxaloacetate carboxy-lyase (transphosphorylating;phosphoenolpyruvate-forming) (EC 4.1.1.49), encoded by MRAD2831_RS47595 [Mrad2831_3144] or MRAD2831_RS50160 [Mrad2831_3664] or MRAD2831_RS57255 [Mrad2831_5111] or MetaCyc_GJB5_5169_MONOMER or MetaCyc_GJB5_3181_MONOMER.
- oxaloacetate + L-glutamate <-> 2-oxoglutarate + L-aspartate(1-) in the intracellular. L-Aspartate:2-oxoglutarate aminotransferase (EC 2.6.1.1), encoded by MRAD2831_RS40850 [Mrad2831_1791] or MetaCyc_GJB5_3442_MONOMER.
- pyruvate + L-glutamate <-> 2-oxoglutarate + L-alanine zwitterion in the intracellular. L-Alanine:2-oxoglutarate aminotransferase (EC 2.6.1.2), encoded by MRAD2831_RS50190 [Mrad2831_3670] or bhcA [Mrad2831_6210] or MRAD2831_RS40850 [Mrad2831_1791].
- H(+) + oxaloacetate + phosphate <-> CO(2) + H2O + phosphoenolpyruvate in the intracellular. phosphate:oxaloacetate carboxy-lyase (adding phosphate;phosphoenolpyruvate-forming) (EC 4.1.1.31), encoded by MRAD2831_RS50160 [Mrad2831_3664] or MRAD2831_RS57255 [Mrad2831_5111] or MRAD2831_RS47595 [Mrad2831_3144].
- pyruvate + ATP + phosphate <-> H(+) + diphosphate(3-) + AMP + phosphoenolpyruvate in the intracellular. ATP:pyruvate,phosphate phosphotransferase (EC 2.7.9.1), encoded by ppdK [Mrad2831_2808] or MetaCyc_GJB5_2841_MONOMER.
- H(+) + oxaloacetate + NADPH <-> NADP(+) + (S)-malate in the intracellular. (S)-malate:NADP+ oxidoreductase (EC 1.1.1.299, 1.1.1.82), encoded by mdh [Mrad2831_0919] or MetaCyc_GJB5_6049_MONOMER or MetaCyc_GJB5_925_MONOMER or MetaCyc_GJB5_3097_MONOMER.
- H2O + D-fructofuranose 1,6-bisphosphate(4-) <-> beta-D-fructofuranose 6-phosphate(2-) + phosphate in the intracellular. D-Fructose-1,6-bisphosphate 1-phosphohydrolase (EC 3.1.3.11), encoded by glpX [Mrad2831_2918] or MRAD2831_RS49645 [Mrad2831_3559] or MetaCyc_GJB5_2952_MONOMER or MetaCyc_GJB5_3602_MONOMER.
- D-erythrose 4-phosphate(2-) + glycerone phosphate <-> sedoheptulose 1,7-bisphosphate(4-) in the intracellular. Sedoheptulose 1,7-bisphosphate D-glyceraldehyde-3-phosphate-lyase (EC 4.1.2.-, 4.1.2.13), encoded by fba [Mrad2831_0156] or MRAD2831_RS37535 [Mrad2831_1112].
- 3-phosphonato-D-glyceroyl phosphate(4-) + ADP <-> 3-phospho-D-glycerate + ATP in the intracellular. ATP:3-phospho-D-glycerate 1-phosphotransferase (EC 2.7.2.3), encoded by MRAD2831_RS32805 [Mrad2831_0158] or MetaCyc_GJB5_160_MONOMER.